Aminoacyl-tRNA biosynthesis - Jeongeupia sp. USM3
KEGG pathway jeu00970
Organism: Jeongeupia sp. USM3 (Prokaryotes > Bacteria > Betaproteobacteria > Jeongeupia)
Genes are placed on KEGG's reference pathway by orthology. The organism may not use every step.
Only part of this genome's gene assignments is listed here.
Class: Genetic Information Processing > Translation

[Reactions]
  L-Tyrosine => L-Tyrosyl-tRNA(Tyr). ATP + L-Tyrosine + tRNA(Tyr) <=> AMP + Diphosphate + L-Tyrosyl-tRNA(Tyr) (R02918, EC 6.1.1.1). Catalysed by tyrosyl-tRNA synthetase: BJP62_12735.
  L-Alanine => L-Alanyl-tRNA. ATP + L-Alanine + tRNA(Ala) <=> AMP + Diphosphate + L-Alanyl-tRNA (R03038, EC 6.1.1.7). Catalysed by alanyl-tRNA synthetase: BJP62_17295.
  L-Arginine => L-Arginyl-tRNA(Arg). ATP + L-Arginine + tRNA(Arg) <=> AMP + Diphosphate + L-Arginyl-tRNA(Arg) (R03646, EC 6.1.1.19). Catalysed by arginyl-tRNA synthetase: BJP62_14915.
  L-Asparaginyl-tRNA(Asn) => L-Aspartyl-tRNA(Asn). L-Asparaginyl-tRNA(Asn) + L-Glutamate + Orthophosphate + ADP <=> L-Aspartyl-tRNA(Asn) + L-Glutamine + ATP + H2O (R04212, EC 6.3.5.6). Catalysed by aspartyl-tRNA(Asn)/glutamyl-tRNA(Gln) amidotransferase subunit A: BJP62_13815; aspartyl-tRNA(Asn)/glutamyl-tRNA(Gln) amidotransferase subunit B: gatB (BJP62_13810); aspartyl-tRNA(Asn)/glutamyl-tRNA(Gln) amidotransferase subunit C: BJP62_13825.
  L-Cysteine => L-Cysteinyl-tRNA(Cys). ATP + L-Cysteine + tRNA(Cys) <=> AMP + Diphosphate + L-Cysteinyl-tRNA(Cys) (R03650, EC 6.1.1.16). Catalysed by cysteinyl-tRNA synthetase: BJP62_02175.
  L-Glutamine => Glutaminyl-tRNA. ATP + L-Glutamine + tRNA(Gln) <=> AMP + Diphosphate + Glutaminyl-tRNA (R03652, EC 6.1.1.18). Catalysed by glutaminyl-tRNA synthetase: BJP62_04535.
  Glutaminyl-tRNA => L-Glutamyl-tRNA(Gln). Glutaminyl-tRNA + L-Glutamate + Orthophosphate + ADP <=> L-Glutamyl-tRNA(Gln) + L-Glutamine + ATP + H2O (R03905, EC 6.3.5.7). Catalysed by aspartyl-tRNA(Asn)/glutamyl-tRNA(Gln) amidotransferase subunit A: BJP62_13815; aspartyl-tRNA(Asn)/glutamyl-tRNA(Gln) amidotransferase subunit B: gatB; aspartyl-tRNA(Asn)/glutamyl-tRNA(Gln) amidotransferase subunit C: BJP62_13825.
  Glycine => Glycyl-tRNA(Gly). ATP + Glycine + tRNA(Gly) <=> AMP + Diphosphate + Glycyl-tRNA(Gly) (R03654, EC 6.1.1.14). Catalysed by glycyl-tRNA synthetase alpha chain: BJP62_13280; glycyl-tRNA synthetase beta chain: BJP62_13290.
  L-Histidine => L-Histidyl-tRNA(His). ATP + L-Histidine + tRNA(His) <=> AMP + Diphosphate + L-Histidyl-tRNA(His) (R03655, EC 6.1.1.21). Catalysed by histidyl-tRNA synthetase: BJP62_03370.
  L-Isoleucine => L-Isoleucyl-tRNA(Ile). ATP + L-Isoleucine + tRNA(Ile) <=> AMP + Diphosphate + L-Isoleucyl-tRNA(Ile) (R03656, EC 6.1.1.5). Catalysed by isoleucyl-tRNA synthetase: BJP62_02280.
  L-Leucine => L-Leucyl-tRNA. ATP + L-Leucine + tRNA(Leu) <=> AMP + Diphosphate + L-Leucyl-tRNA (R03657, EC 6.1.1.4). Catalysed by leucyl-tRNA synthetase: BJP62_09520.
  L-Lysine => L-Lysyl-tRNA. ATP + L-Lysine + tRNA(Lys) <=> AMP + Diphosphate + L-Lysyl-tRNA (R03658, EC 6.1.1.6). Catalysed by lysyl-tRNA synthetase, class II: BJP62_02095.
  L-Methionine => L-Methionyl-tRNA. ATP + L-Methionine + tRNA(Met) <=> AMP + Diphosphate + L-Methionyl-tRNA (R03659, EC 6.1.1.10). Catalysed by methionyl-tRNA synthetase: BJP62_00275.
  L-Methionyl-tRNA + 10-Formyltetrahydrofolate <=> Tetrahydrofolate + N-Formylmethionyl-tRNA (R03940, EC 2.1.2.9). Catalysed by methionyl-tRNA formyltransferase: BJP62_01990, BJP62_08885.
  L-Phenylalanine => L-Phenylalanyl-tRNA(Phe). ATP + L-Phenylalanine + tRNA(Phe) <=> AMP + Diphosphate + L-Phenylalanyl-tRNA(Phe) (R03660, EC 6.1.1.20). Catalysed by phenylalanyl-tRNA synthetase alpha chain: BJP62_15850; phenylalanyl-tRNA synthetase beta chain: BJP62_15855.
  L-Proline => L-Prolyl-tRNA(Pro). ATP + L-Proline + tRNA(Pro) <=> AMP + Diphosphate + L-Prolyl-tRNA(Pro) (R03661, EC 6.1.1.15). Catalysed by prolyl-tRNA synthetase: BJP62_07370.
  L-Serine => L-Seryl-tRNA(Ser). ATP + L-Serine + tRNA(Ser) <=> AMP + Diphosphate + L-Seryl-tRNA(Ser) (R03662, EC 6.1.1.11). Catalysed by seryl-tRNA synthetase: BJP62_00115.
  L-Threonine => L-Threonyl-tRNA(Thr). ATP + L-Threonine + tRNA(Thr) <=> AMP + Diphosphate + L-Threonyl-tRNA(Thr) (R03663, EC 6.1.1.3). Catalysed by threonyl-tRNA synthetase: BJP62_15830.
  L-Tryptophan => L-Tryptophanyl-tRNA(Trp). ATP + L-Tryptophan + tRNA(Trp) <=> AMP + Diphosphate + L-Tryptophanyl-tRNA(Trp) (R03664, EC 6.1.1.2). Catalysed by tryptophanyl-tRNA synthetase: BJP62_02685, BJP62_07875, BJP62_07880.
  L-Valine => L-Valyl-tRNA(Val). ATP + L-Valine + tRNA(Val) <=> AMP + Diphosphate + L-Valyl-tRNA(Val) (R03665, EC 6.1.1.9). Catalysed by valyl-tRNA synthetase: BJP62_13650.
  L-Aspartate => L-Aspartyl-tRNA(Asp). tRNA(Asp) + L-Aspartate + ATP <=> L-Aspartyl-tRNA(Asp) + Diphosphate + AMP (R05577, EC 6.1.1.12). Catalysed by aspartyl-tRNA synthetase: BJP62_15565.
  L-Glutamate => L-Glutamyl-tRNA(Glu). tRNA(Glu) + L-Glutamate + ATP <=> L-Glutamyl-tRNA(Glu) + Diphosphate + AMP (R05578, EC 6.1.1.17). Catalysed by glutamyl-tRNA synthetase: BJP62_06645.
  L-Serine => L-Seryl-tRNA(Sec). ATP + L-Serine + tRNA(Sec) <=> AMP + Diphosphate + L-Seryl-tRNA(Sec) (R08218, EC 6.1.1.11). Catalysed by seryl-tRNA synthetase: BJP62_00115.

[Other genes on the map]
  BJP62_10590: tRNA-Lys [K14229]
